One subsystem of 394935.39 (emmamglass/ProbioticsAndWomensHealth), a genome-scale metabolic model of Chromobacterium haemolyticum: 31 reactions and 55 genes.
The model file names no subsystems; reactions are grouped by the subsystem or pathway that their identifiers have in BiGG, VMH, KEGG or MetaCyc, so a group may be only a fragment of its pathway.
Identifiers like chae:CH06BL_07810 are KEGG genes, often of other species, which seem to stand in for this genome's matching genes.

reaction | equation | compartment | EC | gene rule | PMID
ALCOHOL-DEHYDROG-RXN | Ethanol + NAD <-> NADH + H+ + Acetaldehyde | cytosol | 1.1.1.1, 1.1.1.71 | chae:CH06BL_07810 or crz:D1345_20275 or chae:CH06BL_18170 or bul:BW21_1944 or brj:BKD03_04420 or reh:H16_B1699 | -
Aldehyde Dehydrogenase, Putative (Aldh) | H2O + NAD + Acetaldehyde <-> NADH + Acetate + 2 H+ | cytosol | 1.2.1.3, 1.2.1.5 | bxe:Bxe_A0172 | -
Acetyl-Coa Synthetase | ATP + CoA + Acetate -> PPi + AMP + Acetyl-CoA + H+ | cytosol | 6.2.1.1 | msv:Mesil_1587 or lok:Loa_02491 or rch:RUM_09930 or crz:D1345_06780 | -
DIHYDLIPACETRANS-RXN | Acetyl-CoA + Dihydrolipoamide <-> CoA + S-Acetyldihydrolipoamide | cytosol | 2.3.1.12 | dor:Desor_4331 or chae:CH06BL_44370 | -
2-(alpha-Hydroxyethyl)thiamine diphosphate:lipoamide | Lipoamide + 2-Hydroxyethyl-ThPP <-> TPP + S-Acetyldihydrolipoamide | cytosol | 1.2.4.1 | crz:D1345_21410 | -
pyruvate dehydrogenase E1 component alpha subunit | Pyruvate + TPP + H+ -> CO2 + 2-Hydroxyethyl-ThPP | cytosol | 1.2.4.1, 2.2.1.6, 4.1.1.1 | crz:D1345_21155 or crz:D1345_21410 or crz:D1345_21150 or chae:CH06BL_12500 or rub:GBA63_11955 | -
Acetate--Coa Ligase (Adp-Forming) | ATP + CoA + Acetate <-> ADP + Phosphate + Acetyl-CoA | cytosol | 6.2.1.13 | mka:MK1246 | -
Aldehyde Dehydrogenase, Putative / Antiquitin, Putative | H2O + NADP + Acetaldehyde <-> NADPH + Acetate + 2 H+ | cytosol | 1.2.1.3, 1.2.1.4, 1.2.1.5 | chae:CH06BL_20950 | -
Glucokinase | beta-D-Glucose + ATP <-> ADP + H+ + beta-D-Glucose 6-phosphate | cytosol | 2.7.1.1, 2.7.1.2 | myl:C3E77_01360 or gbm:Gbem_1326 or pbh:AAW51_3022 or azr:CJ010_12065 or chae:CH06BL_48260 or pfib:PI93_022365 | -
Glucose-6-Phosphate Isomerase | D-glucose-6-phosphate <-> beta-D-Glucose 6-phosphate | cytosol | 5.1.3.15, 5.3.1.9 | chae:CH06BL_24860 or stek:AXG53_18125 or splb:SFPGR_17730 or chae:CH06BL_48280 or crz:D1345_22480 | -
Glucose-6-Phosphate Isomerase | beta-D-Glucose 6-phosphate <-> D-fructose-6-phosphate | cytosol | 5.3.1.9 | chae:CH06BL_24860 or chae:CH06BL_48280 | -
Salicin 6-phosphate glucohydrolase | Salicin-6P + H2O <-> Saligenin + beta-D-Glucose 6-phosphate | cytosol | 3.2.1.86 | chae:CH06BL_25310 | -
Arbutin 6-phosphate glucohydrolase | Arbutin-6P + H2O <-> Quinol + beta-D-Glucose 6-phosphate | cytosol | 3.2.1.86 | chae:CH06BL_25310 | -
Itp:Oxaloacetate Carboxy-Lyase (Adding Itp; Phosphoenolpyruvate-Forming) | Oxaloacetate + ITP -> CO2 + Phosphoenolpyruvate + IDP | cytosol | 4.1.1.32 | tbz:BK011_03200 | -
Gtp:Oxaloacetate Carboxy-Lyase (Adding Gtp;Phosphoenolpyruvate-Forming) | Oxaloacetate + GTP <-> CO2 + GDP + Phosphoenolpyruvate | cytosol | 4.1.1.32 | tbz:BK011_03200 | -
14-3-2-protein | 2-Phospho-D-glycerate <-> H2O + Phosphoenolpyruvate | cytosol | 4.2.1.11 | pfla:Pflav_081640 or chae:CH06BL_10490 | -
ATP:pyruvate 2-O-phosphotransferase | ADP + Phosphoenolpyruvate + H+ <-> ATP + Pyruvate | cytosol | 2.7.1.40 | chae:CH06BL_46860 | -
Ethanol:Cytochrome C Oxidoreductase | Pyrroloquinoline-quinone + Ethanol -> Acetaldehyde + PQQH2 | cytosol | 1.1.2.8 | bcep:APZ15_22225 | -
2-Phospho-D-glycerate 2,3-phosphomutase | 3-Phosphoglycerate <-> 2-Phospho-D-glycerate | cytosol | 5.4.2.1, 5.4.2.11, 5.4.2.12 | crz:D1345_16650 or mmet:MCMEM_0211 or chae:CH06BL_29660 | -
Enzyme N6-(Dihydrolipoyl)Lysine:Nad+ Oxidoreductase; Dihydrolipoyl Dehydrogenase | Dihydrolipoamide-E + NAD <-> NADH + H+ + Enzyme N6-(lipoyl)lysine | cytosol | 1.8.1.4 | chae:CH06BL_17060 or crz:D1345_21400 or crz:D1345_03830 | -
Alpha-D-Glucose-1-Phosphate Phosphohydrolase | Glucose-1-phosphate + H2O -> Phosphate + ALPHA-D-GLUCOSE | cytosol | 3.1.3.10 | chae:CH06BL_14520 | -
ATP:alpha-D-glucose 6-phosphotransferase | ALPHA-D-GLUCOSE + ATP <-> ADP + H+ + 6-O-phosphonato-alpha-D-glucopyranose | cytosol | 2.7.1.1, 2.7.1.2 | myl:C3E77_01360 or gbm:Gbem_1326 or pbh:AAW51_3022 or azr:CJ010_12065 or chae:CH06BL_48260 or pfib:PI93_022365 | -
RXN-6182 | 6-O-phosphonato-alpha-D-glucopyranose <-> 6-O-phosphonato-beta-D-fructofuranose | cytosol | 5.3.1.9 | chae:CH06BL_24860 or chae:CH06BL_48280 | -
6-phosphofructokinase | ATP + 6-O-phosphonato-beta-D-fructofuranose <-> ADP + H+ + 1,6-di-O-phosphonato-beta-D-fructofuranose | cytosol | 2.7.1.11 | crz:D1345_14295 | -
D-fructose 1,6-diphosphatase | H2O + 1,6-di-O-phosphonato-beta-D-fructofuranose <-> Phosphate + 6-O-phosphonato-beta-D-fructofuranose | cytosol | 3.1.3.11 | crz:D1345_11350 | -
1,6-Diphosphofructose aldolase | 1,6-di-O-phosphonato-beta-D-fructofuranose <-> Glycerone-phosphate + Glyceraldehyde3-phosphate | cytosol | 4.1.2.13 | chae:CH06BL_46320 | -
Triosephosphate Isomerase | Glyceraldehyde3-phosphate <-> Glycerone-phosphate | cytosol | 5.3.1.1 | crz:D1345_17995 | -
3-phosphoglyceraldehyde dehydrogenase | NAD + Phosphate + Glyceraldehyde3-phosphate <-> 1,3-Bisphospho-D-glycerate + NADH + H+ | cytosol | 1.2.1.12, 1.2.1.59 | crz:D1345_22420 or crz:D1345_21240 | -
3-PGK | ATP + 3-Phosphoglycerate <-> ADP + 1,3-Bisphospho-D-glycerate | cytosol | 2.7.2.3 | chae:CH06BL_46340 or dsd:GD606_04755 | -
Protein-N(pai)-phosphohistidine:sugar N(pai)-phosphotransferase | Protein N-pros-phosphohistidine + ALPHA-D-GLUCOSE <-> Protein histidine + 6-O-phosphonato-alpha-D-glucopyranose | cytosol | 2.7.1.69 | crz:D1345_17825 | -
Phosphoglucomutase | Glucose-1-phosphate <-> D-glucose-6-phosphate | cytosol | 5.4.2.2, 5.4.2.5 | salx:SALLE_v1c03860 or chae:CH06BL_23780 | -

Subsystem: Glycolysis / Gluconeogenesis